One subsystem of GCF_019130895.1 (pascalaldo/bigg_models_data), a genome-scale metabolic model of an organism or community that the file does not name: 3 reactions and 4 genes.
The model file names no subsystems; reactions are grouped by the subsystem or pathway that their identifiers have in BiGG, VMH, KEGG or MetaCyc, so a group may be only a fragment of its pathway.

reaction | equation | compartment | EC | gene rule | PMID
PHHL2 | Phosphonoacetaldehyde + H2O + H+ + NAD+ => NADH + Phosphonoacetate | cytosol | - | CLOINNGCF_019130895_21570 | -
PHHL | H2O + Phosphonoacetate <=> Acetate + 3 H+ + Phosphate | cytosol | - | - | -
PHNO | H2O + NAD+ + Phosphonate <=> 3 H+ + NADH + Phosphate | cytosol | - | CLOINNGCF_019130895_18235 or CLOINNGCF_019130895_18245 or CLOINNGCF_019130895_18250 | -

Genes: CLOINNGCF_019130895_21570, CLOINNGCF_019130895_18235, CLOINNGCF_019130895_18245, CLOINNGCF_019130895_18250

Subsystem: Phosphonate and phosphate metabolism